Salmonella_SEED_model (hariszaf/Salmonella-infantis-GEM): Pentose and glucuronate interconversions
Organism: an organism or community that the file does not name
17 reactions and 22 genes.
The model file names no subsystems; reactions are grouped by the subsystem or pathway that their identifiers have in BiGG, VMH, KEGG or MetaCyc, so a group may be only a fragment of its pathway.

reaction | equation | compartment | EC | gene rule | PMID
ATP:D-ribulose 5-phosphotransferase | ATP + D-Ribulose <=> ADP + H+ + D-Ribulose5-phosphate | cytosol_0 | 2.7.1.16, 2.7.1.47 | fig|6666666.963724.peg.2404 or fig|6666666.963724.peg.2207 | -
L Arabinose aldose ketose isomerase | L-Arabinose <=> L-Ribulose | cytosol_0 | 5.3.1.4 | fig|6666666.963724.peg.2403 or (fig|6666666.963724.peg.232 or fig|6666666.963724.peg.2049) | -
ATP:L-ribulose 5-phosphotransferase | ATP + L-Ribulose <=> ADP + H+ + L-ribulose-5-phosphate | cytosol_0 | 2.7.1.16 | fig|6666666.963724.peg.2404 | -
L-ribulose-5-phosphate 4-epimerase | L-ribulose-5-phosphate <=> D-Xylulose5-phosphate | cytosol_0 | 5.1.3.4 | fig|6666666.963724.peg.2402 | -
ATP:D-xylulose 5-phosphotransferase | ATP + D-Lyxulose <=> ADP + H+ + D-Xylulose5-phosphate | cytosol_0 | 2.7.1.17 | fig|6666666.963724.peg.2003 | -
L-ribulose-5-phosphate 3-epimerase | L-ribulose-5-phosphate <=> L-Xylulose 5-phosphate | cytosol_0 | 5.-.-.-, 5.1.3.1, 5.1.3.22 | fig|6666666.963724.peg.4231 | -
D xylose aldose ketose isomerase | Xylose <=> D-Lyxulose | cytosol_0 | 5.3.1.5 | fig|6666666.963724.peg.2002 or fig|6666666.963724.peg.4640 | -
UTP:alpha-D-glucose-1-phosphate uridylyltransferase | UTP + Glucose-1-phosphate <=> PPi + UDP-glucose | cytosol_0 | 2.7.7.9 | fig|6666666.963724.peg.4375 or fig|6666666.963724.peg.160 | -
UDP glucose NAD plus 6 oxidoreductase | H2O + 2 NAD + UDP-glucose <=> 2 NADH + 3 H+ + UDPglucuronate | cytosol_0 | 1.1.1.22 | fig|6666666.963724.peg.4572 | -
3-Dehydro-L-gulonate:NADP+ 2-oxidoreductase | NADP + 3-Dehydro-L-gulonate <=> NADPH + H+ + 2,3-Dioxo-L-gulonate | cytosol_0 | 1.1.1.130 | fig|6666666.963724.peg.1994 or fig|6666666.963724.peg.1994 | -
3-Dehydro-L-gulonate:NAD+ 2-oxidoreductase | NAD + 3-Dehydro-L-gulonate <=> NADH + H+ + 2,3-Dioxo-L-gulonate | cytosol_0 | 1.1.1.130 | fig|6666666.963724.peg.1994 or fig|6666666.963724.peg.1994 | -
D Galacturonate aldose ketose isomerase | D-Galacturonate <=> D-Tagaturonate | cytosol_0 | 5.3.1.12 | fig|6666666.963724.peg.1632 | -
ATP L xylulose 1 phosphotransferase | ATP + L-Lyxulose <=> ADP + H+ + L-Xylulose 1-phosphate | cytosol_0 | 2.7.1.5 | fig|6666666.963724.peg.17 | -
D-Mannonate:NAD+ 5-oxidoreductase | NAD + D-Mannonate <=> NADH + H+ + D-Fructuronate | cytosol_0 | 1.1.1.57 | fig|6666666.963724.peg.2093 or fig|6666666.963724.peg.1633 or fig|6666666.963724.peg.1705 | -
D glucuronate aldose ketose isomerase | Glucuronate <=> D-Fructuronate | cytosol_0 | 5.3.1.12 | fig|6666666.963724.peg.1632 | -
D-mannonate hydro-lyase | D-Mannonate => H2O + 2-keto-3-deoxygluconate | cytosol_0 | 4.2.1.8 | fig|6666666.963724.peg.2089 or fig|6666666.963724.peg.1634 | -
2-Dehydro-3-deoxy-D-gluconate:NAD+ 5-oxidoreductase | NAD + 2-keto-3-deoxygluconate <=> NADH + H+ + 2,5-Diketo-3-deoxy-D-gluconate | cytosol_0 | 1.1.1.125, 1.1.1.127 | fig|6666666.963724.peg.1271 or fig|6666666.963724.peg.1271 | -

Genes: fig|6666666.963724.peg.4572, fig|6666666.963724.peg.2003, fig|6666666.963724.peg.2402, fig|6666666.963724.peg.2404, fig|6666666.963724.peg.2207, fig|6666666.963724.peg.2403, fig|6666666.963724.peg.232, fig|6666666.963724.peg.2049, fig|6666666.963724.peg.2002, fig|6666666.963724.peg.4640, fig|6666666.963724.peg.4375, fig|6666666.963724.peg.160, fig|6666666.963724.peg.1994, fig|6666666.963724.peg.1271, fig|6666666.963724.peg.1632, fig|6666666.963724.peg.17, fig|6666666.963724.peg.4231, fig|6666666.963724.peg.2093, fig|6666666.963724.peg.1633, fig|6666666.963724.peg.1705, fig|6666666.963724.peg.2089, fig|6666666.963724.peg.1634